A KEGG organism pathway
Organism: Thunnus thynnus (Atlantic bluefin tuna) (Eukaryotes > Animals > Fishes > other Teleostei) (part 7 of 12)
The steps and any description are KEGG's general ones. This genome's genes are matched to them by orthology.

Further reactions
  Retinol <=> Retinal. Retinol + NADP+ <=> Retinal + NADPH + H+ (R08379, EC 1.1.1.300, 1.1.1.-). Catalysed by short-chain dehydrogenase/reductase 3: dhrs3b (137181116); dehydrogenase/reductase SDR family member 4: dhrs4 (137174863); retinol dehydrogenase 8: rdh8a (137167978), zmp:0000001048 (137168400), 137180046, zgc:109982 (137188474); retinol dehydrogenase 10: rdh10a (137172937), 137181582, rdh20 (137182260); retinol dehydrogenase 12: zgc:112332 (137173237), si:dkey-73n8.3 (137173238), rdh12l (137173373), si:ch211-107o10.3 (137184828), crdhl (137190704), rdh12 (137200015); retinol dehydrogenase 13: 137171986.
  Links Retinol and Retinyl ester. Phosphatidylcholine + Retinol <=> 2-Acyl-sn-glycero-3-phosphocholine + Retinyl ester (R08387, EC 2.3.1.135). Catalysed by phosphatidylcholine-retinol O-acyltransferase: lratb.2, 137174677, lrata, si:dkey-30k22.5.
  CoA <=> Acyl-carrier protein. CoA + Apo-[acyl-carrier protein] <=> Adenosine 3',5'-bisphosphate + Acyl-carrier protein (R01625, EC 2.7.8.-). Catalysed by 4'-phosphopantetheinyl transferase: aasdhppt (137185987).
  Pantetheine 4'-phosphate <=> Dephospho-CoA. Dephospho-CoA + H2O <=> Pantetheine 4'-phosphate + AMP (R03036, EC 3.6.1.9). Catalysed by ectonucleotide pyrophosphatase/phosphodiesterase family member 1/3: enpp1 (137168838), 137198198.
  Acetyl-CoA <=> Malonyl-CoA. Malonyl-CoA <=> Acetyl-CoA + CO2 (R00233, EC 4.1.1.9). Catalysed by malonyl-CoA decarboxylase: mlycd (137182698).
  Malonyl-CoA <=> Very-long-chain 3-oxoacyl-CoA. Very-long-chain acyl-CoA + Malonyl-CoA <=> Very-long-chain 3-oxoacyl-CoA + CO2 + CoA (R10825, EC 2.3.1.199). Catalysed by elongation of very long chain fatty acids protein 5: elovl5 (137196940); elongation of very long chain fatty acids protein 4: 137169429, elovl8b (137187915), elovl4a (137191790), elovl8a (137193692); elongation of very long chain fatty acids protein 7: elovl7a (137198632).
  Acetoacetyl-CoA <=> Acetoacetate. Succinyl-CoA + Acetoacetate <=> Succinate + Acetoacetyl-CoA (R00410, EC 2.8.3.5). Catalysed by 3-oxoacid CoA-transferase: oxct1a (137198789).
  Acetoacetyl-CoA <=> Acetoacetate. ATP + Acetoacetate + CoA <=> AMP + Diphosphate + Acetoacetyl-CoA (R01357, EC 6.2.1.16). Catalysed by acetoacetyl-CoA synthetase: aacs (137200815).
  Cholesterol <=> Cholesterol sulfate. Cholesterol + Sulfate <=> Cholesterol sulfate + H2O (R08941, EC 3.1.6.2). Catalysed by steryl-sulfatase: sts (137176974).
  Cholesterol <=> Cholesterol sulfate. Cholesterol + 3'-Phosphoadenylyl sulfate <=> Cholesterol sulfate + Adenosine 3',5'-bisphosphate (R08977, EC 2.8.2.2). Catalysed by alcohol sulfotransferase: 137172178, 137172308, sult2st3 (137191811).
  Cholesterol <=> 7-Dehydrocholesterol. Cholesterol + Oxygen + NADH + H+ <=> 7-Dehydrocholesterol + NAD+ + 2 H2O (R11007, EC 1.14.19.21). Catalysed by cholesterol 7-desaturase: zgc:92275 (137171102).
  Cholesterol <=> 7-Dehydrocholesterol. Cholesterol + Oxygen + NADPH + H+ <=> 7-Dehydrocholesterol + NADP+ + 2 H2O (R11008, EC 1.14.19.21). Catalysed by cholesterol 7-desaturase: zgc:92275.
  24-Methylenecholesterol <=> 24-epi-Campesterol. 24-Methylenecholesterol + NADPH + H+ <=> 24-epi-Campesterol + NADP+ (R11096, EC 1.3.1.-). Catalysed by Delta24-sterol reductase: dhcr24.
  Carnosine <=> beta-Alanyl-N(pi)-methyl-L-histidine. S-Adenosyl-L-methionine + Carnosine <=> S-Adenosyl-L-homocysteine + beta-Alanyl-N(pi)-methyl-L-histidine (R02144, EC 2.1.1.22). Catalysed by carnosine N-methyltransferase: carnmt1 (137194046).
  beta-Alanine <=> Carnosine. Carnosine + H2O <=> beta-Alanine + L-Histidine (R01166, EC 3.4.13.18). Catalysed by cytosolic nonspecific dipeptidase: cndp2 (137198860).
  3-Oxopropanoate <=> beta-Alanine. beta-Alanine + 2-Oxoglutarate <=> 3-Oxopropanoate + L-Glutamate (R00908, EC 2.6.1.19). Catalysed by 4-aminobutyrate aminotransferase / (S)-3-amino-2-methylpropionate transaminase: abat.
  Propanoyl-CoA <=> (S)-Methylmalonyl-CoA. (S)-Methylmalonyl-CoA <=> Propanoyl-CoA + CO2 (R00923, EC 4.1.1.-). Catalysed by ethylmalonyl-CoA/methylmalonyl-CoA decarboxylase: echdc1 (137191797).
  Methylmalonate <=> (R)-Methylmalonyl-CoA. Methylmalonate + CoA + ATP <=> (R)-Methylmalonyl-CoA + AMP + Diphosphate (R03383, EC 6.2.1.-). Catalysed by malonyl-CoA/methylmalonyl-CoA synthetase: acsf3 (137181364).
  Propanoyl-CoA <=> 2-Methylacetoacetyl-CoA. Propanoyl-CoA + Acetyl-CoA <=> CoA + 2-Methylacetoacetyl-CoA (R00927, EC 2.3.1.16). Catalysed by acetyl-CoA acyltransferase 2: acaa2; acetyl-CoA acyltransferase: hadhb; acetyl-CoA acyltransferase 1: acaa1.
  Propanoyl-CoA <=> Enzyme N6-(S-propyldihydrolipoyl)lysine. Propanoyl-CoA + Enzyme N6-(dihydrolipoyl)lysine <=> CoA + Enzyme N6-(S-propyldihydrolipoyl)lysine (R10998, EC 2.3.1.168). Catalysed by 2-oxoisovalerate dehydrogenase E2 component (dihydrolipoyl transacylase): dbt.
  2,5-Dichloro-4-oxohex-2-enedioate <=> 2,5-Dichloro-carboxymethylenebut-2-en-4-olide. 2,5-Dichloro-carboxymethylenebut-2-en-4-olide + H2O <=> 2,5-Dichloro-4-oxohex-2-enedioate (R06835, EC 3.1.1.45). Catalysed by carboxymethylenebutenolidase: cmbl (137173638).
  L-Glutamate <=> L-Glutamine. L-Glutamine + H2O <=> L-Glutamate + Ammonia (R00256, EC 3.5.1.2, 6.3.5.5). Catalysed by glutaminase: 137177377, gls2b (137181223), glsl (137183567), gls2a (137184781), glsb (137192364); carbamoyl-phosphate synthase / aspartate carbamoyltransferase / dihydroorotase: cad.
  2-Oxoglutaramate <=> 2-Oxoglutarate. 2-Oxoglutaramate + H2O <=> 2-Oxoglutarate + Ammonia (R00269, EC 3.5.1.3). Catalysed by omega-amidase: nit2 (137188208).
  2-Oxoglutarate <=> L-Glutamate. L-Glutamate + NAD+ + H2O <=> 2-Oxoglutarate + Ammonia + NADH + H+ (R00243, EC 1.4.1.3). Catalysed by glutamate dehydrogenase (NAD(P)+): glud1b, 137197538.
  Glycine + 2-Oxoglutarate <=> Glyoxylate + L-Glutamate. Glycine + H2O + Oxygen <=> Glyoxylate + Ammonia + Hydrogen peroxide (R00366, EC 1.4.3.3). Catalysed by D-amino-acid oxidase: 137196876.
  Glyoxylate <=> Glycolate. Glycolate + NADP+ <=> Glyoxylate + NADPH + H+ (R00465, EC 1.1.1.79). Catalysed by glyoxylate/hydroxypyruvate reductase: grhprb, grhpra.
  Glyoxylate <=> (4R)-4-Hydroxy-2-oxoglutarate. (4R)-4-Hydroxy-2-oxoglutarate <=> Pyruvate + Glyoxylate (R00471, EC 4.1.3.16). Catalysed by 4-hydroxy-2-oxoglutarate aldolase: hoga1 (137180182).
  (4R)-4-Hydroxy-2-oxoglutarate <=> L-erythro-4-Hydroxyglutamate. L-erythro-4-Hydroxyglutamate + 2-Oxoglutarate <=> (4R)-4-Hydroxy-2-oxoglutarate + L-Glutamate (R05052, EC 2.6.1.1). Catalysed by aspartate aminotransferase, cytoplasmic: 137180180, got1l1, got1; aspartate aminotransferase, mitochondrial: 137183451.
  L-Serine + Glyoxylate <=> Glycine + Hydroxypyruvate. L-Serine + Pyruvate <=> Hydroxypyruvate + L-Alanine (R00585, EC 2.6.1.51). Catalysed by alanine-glyoxylate transaminase / serine-glyoxylate transaminase / serine-pyruvate transaminase: agxta, agxtb.
  Pyridoxine <=> Pyridoxine phosphate. ATP + Pyridoxine <=> ADP + Pyridoxine phosphate (R01909, EC 2.7.1.35). Catalysed by pyridoxine kinase: 137192482, pdxkb (137197322).
  Pyridoxine <=> Pyridoxine phosphate. Pyridoxine + Orthophosphate <=> Pyridoxine phosphate + H2O (R01911, EC 3.1.3.74). Catalysed by pyridoxal phosphatase: pdxp (137199412); pyridoxal phosphate phosphatase PHOSPHO2: phospho2 (137187291).
  Hydroxypyruvate <=> 2-Hydroxy-3-oxopropanoate (R01394, EC 5.3.1.22). Catalysed by hydroxypyruvate isomerase: hyi (137188359).
  Glycine <=> L-2-Amino-3-oxobutanoic acid. Acetyl-CoA + Glycine <=> CoA + L-2-Amino-3-oxobutanoic acid (R00371, EC 2.3.1.29). Catalysed by glycine C-acetyltransferase: gcat (137168599).
  Glycine <=> L-Threonine. L-Threonine <=> Glycine + Acetaldehyde (R00751, EC 4.1.2.48). Catalysed by threonine aldolase: tha1 (137171733).
  L-Threonine <=> L-2-Amino-3-oxobutanoic acid. L-Threonine + NAD+ <=> L-2-Amino-3-oxobutanoic acid + NADH + H+ (R01465, EC 1.1.1.103). Catalysed by threonine 3-dehydrogenase: tdh (137168962), 137176947, tdh2 (137199236).
  L-Aspartate <=> N-Acetyl-L-aspartate. Acetyl-CoA + L-Aspartate <=> CoA + N-Acetyl-L-aspartate (R00487, EC 2.3.1.17). Catalysed by aspartate N-acetyltransferase: aspnat (137174689), 137179486.
  L-Aspartate <=> N-Acetyl-L-aspartate. N-Acetyl-L-aspartate + H2O <=> Acetate + L-Aspartate (R00488, EC 3.5.1.15). Catalysed by aspartoacylase: aspa (137195311).
  D-Aspartate <=> Oxaloacetate. D-Aspartate + H2O + Oxygen <=> Oxaloacetate + Ammonia + Hydrogen peroxide (R00359, EC 1.4.3.1). Catalysed by D-aspartate oxidase: ddo (137199407).
  Acetate <=> Acetyl adenylate. ATP + Acetate <=> Diphosphate + Acetyl adenylate (R00316, EC 6.2.1.1). Catalysed by acetyl-CoA synthetase: 137169400, acss2, acss2l, acss1.
  Acetyl adenylate <=> Acetyl-CoA. Acetyl adenylate + CoA <=> AMP + Acetyl-CoA (R00236, EC 6.2.1.1). Catalysed by acetyl-CoA synthetase: 137169400, acss2, acss2l, acss1.
  Acetaldehyde <=> Acetate. Acetaldehyde + NAD+ + H2O <=> Acetate + NADH + H+ (R00710, EC 1.2.1.3). Catalysed by aldehyde dehydrogenase (NAD+): aldh16a1, 137185612, 137185613, 137192016, aldh3a2b; aldehyde dehydrogenase family 9 member A1: aldh9a1a.1, aldh9a1b; aldehyde dehydrogenase family 7 member A1: aldh7a1.
  Acetaldehyde <=> Acetate. Acetaldehyde + NADP+ + H2O <=> Acetate + NADPH + H+ (R00711, EC 1.2.1.5). Catalysed by aldehyde dehydrogenase (NAD(P)+): aldh3b1, aldh3b4.
  Acetyl phosphate <=> Acetate. Acetyl phosphate + H2O <=> Acetate + Orthophosphate (R00317, EC 3.6.1.7). Catalysed by acylphosphatase: 137180469, acyp1 (137200248).
  Pyruvate <=> Acetyl-CoA. Pyruvate + CoA + NAD+ <=> Acetyl-CoA + CO2 + NADH + H+ (R00209, EC 1.2.1.104). Catalysed by pyruvate dehydrogenase E1 component subunit alpha: pdha1b (137172921), pdha1a (137195538); pyruvate dehydrogenase E1 component subunit beta: pdhb (137181063); dihydrolipoyl dehydrogenase: dldh; pyruvate dehydrogenase E2 component (dihydrolipoyllysine-residue acetyltransferase): dlat (137195580).
  Pyruvate <=> (S)-Lactate. (S)-Lactate + NAD+ <=> Pyruvate + NADH + H+ (R00703, EC 1.1.1.27). Catalysed by L-lactate dehydrogenase: ldhba (137175454), ldha (137182811), ldhbb (137183282).
  Pyruvate <=> L-Cysteine. L-Cysteine + H2O <=> Hydrogen sulfide + Pyruvate + Ammonia (R00782, EC 4.4.1.13). Catalysed by kynurenine---oxoglutarate transaminase / cysteine-S-conjugate beta-lyase / glutamine---phenylpyruvate transaminase: kyat1.
  L-Cystine <=> Thiocysteine. L-Cystine + H2O <=> Pyruvate + Ammonia + Thiocysteine (R02408, EC 4.4.1.13). Catalysed by kynurenine---oxoglutarate transaminase / cysteine-S-conjugate beta-lyase / glutamine---phenylpyruvate transaminase: kyat1.
  L-Cysteate <=> 3-Sulfopyruvate. L-Cysteate + 2-Oxoglutarate <=> 3-Sulfopyruvate + L-Glutamate (R02433, EC 2.6.1.1). Catalysed by aspartate aminotransferase, cytoplasmic: 137180180, got1l1, got1; aspartate aminotransferase, mitochondrial: 137183451.
  Pyruvate <=> Mercaptopyruvate. Mercaptopyruvate + Thioredoxin <=> Hydrogen sulfide + Pyruvate + Thioredoxin disulfide (R03105, EC 2.8.1.2). Catalysed by thiosulfate/3-mercaptopyruvate sulfurtransferase: 137168572.
  Mercaptopyruvate <=> L-Cysteine. L-Cysteine + 2-Oxoglutarate <=> Mercaptopyruvate + L-Glutamate (R00895, EC 2.6.1.3). Catalysed by cysteine transaminase: zgc:110843 (137189029).
  3-Sulfinylpyruvate <=> 3-Sulfino-L-alanine. 3-Sulfino-L-alanine + 2-Oxoglutarate <=> 3-Sulfinylpyruvate + L-Glutamate (R02619, EC 2.6.1.1). Catalysed by aspartate aminotransferase, cytoplasmic: 137180180, got1l1, got1; aspartate aminotransferase, mitochondrial: 137183451.
  3-Sulfino-L-alanine <=> L-Cysteine. L-Cysteine + Oxygen <=> 3-Sulfino-L-alanine (R00893, EC 1.13.11.20). Catalysed by cysteine dioxygenase: cdo1 (137199379).
  L-Cysteine + [Enzyme]-cysteine <=> [Enzyme]-S-sulfanylcysteine. [Enzyme]-cysteine + L-Cysteine <=> [Enzyme]-S-sulfanylcysteine + L-Alanine (R07460, EC 2.8.1.7). Catalysed by cysteine desulfurase: nfs1 (137181089).
  3-Sulfino-L-alanine <=> Hypotaurine. 3-Sulfino-L-alanine <=> Hypotaurine + CO2 (R02466, EC 4.1.1.15). Catalysed by glutamate decarboxylase: gad2, 137192672, gad3, gad1b.
  Taurine <=> L-Cysteate. L-Cysteate <=> Taurine + CO2 (R01682, EC 4.1.1.15). Catalysed by glutamate decarboxylase: gad2, 137192672, gad3, gad1b.
  Mercaptopyruvate <=> L-Cysteine. L-Cysteine + 2-Oxoglutarate <=> Mercaptopyruvate + Glutamate (R00896, EC 2.6.1.1). Catalysed by aspartate aminotransferase, cytoplasmic: 137180180, got1l1, got1; aspartate aminotransferase, mitochondrial: 137183451.
  Phosphoenolpyruvate <=> Pyruvate. Nucleoside triphosphate + Pyruvate <=> NDP + Phosphoenolpyruvate (R02320, EC 2.7.1.40). Catalysed by pyruvate kinase: pkmb, pkma, pklr.
  Oxaloacetate <=> L-Aspartate. L-Aspartate + H2O + Oxygen <=> Oxaloacetate + Ammonia + Hydrogen peroxide (R00357, EC 1.4.3.2). Catalysed by L-amino-acid oxidase: 137175200.
  2-Oxoglutarate <=> Succinyl-CoA. 2-Oxoglutarate + CoA + NAD+ <=> Succinyl-CoA + CO2 + NADH + H+ (R08549, EC 1.2.1.105). Catalysed by 2-oxoglutarate dehydrogenase E1 component: ogdhb, ogdha, ogdhl; dihydrolipoyl dehydrogenase: dldh; 2-oxoglutarate dehydrogenase E2 component (dihydrolipoamide succinyltransferase): 137169116, dlst.
  D-Glutamate <=> D-Glutamine. D-Glutamine + H2O <=> D-Glutamate + Ammonia (R01579, EC 3.5.1.2). Catalysed by glutaminase: 137177377, gls2b, glsl, gls2a, glsb.
  D-Glutamate <=> 5-Oxo-D-proline. D-Glutamate <=> 5-Oxo-D-proline + H2O (R01583, EC 4.2.1.48). Catalysed by D-glutamate cyclase: dglucy (137199469).
  trans,trans-Farnesyl diphosphate <=> Squalene. 2 trans,trans-Farnesyl diphosphate + NADPH + H+ <=> Squalene + 2 Diphosphate + NADP+ (R06223, EC 2.5.1.21). Catalysed by farnesyl-diphosphate farnesyltransferase: fdft1.
  Lanosterol <=> 4,4-Dimethyl-5alpha-cholesta-8,14,24-trien-3beta-ol. Lanosterol + 6 Reduced ferredoxin + 6 H+ + 3 Oxygen <=> 4,4-Dimethyl-5alpha-cholesta-8,14,24-trien-3beta-ol + Formate + 6 Oxidized ferredoxin + 4 H2O (R12323, EC 1.14.15.36). Catalysed by sterol 14alpha-demethylase: cyp51a1.
  Zymosterol <=> 5alpha-Cholesta-7,24-dien-3beta-ol (R04804, EC 5.3.3.5). Catalysed by cholestenol Delta-isomerase: ebp.
  Desmosterol <=> Cholesterol. Cholesterol + NADP+ <=> Desmosterol + H+ + NADPH (R01457, EC 1.3.1.72). Catalysed by Delta24-sterol reductase: dhcr24.
  7-Dehydrodesmosterol <=> 7-Dehydrocholesterol. 7-Dehydrodesmosterol + NADPH + H+ <=> 7-Dehydrocholesterol + NADP+ (R07507, EC 1.3.1.72). Catalysed by Delta24-sterol reductase: dhcr24.
  Lathosterol <=> 5alpha-Cholesta-7,24-dien-3beta-ol. Lathosterol + NADP+ <=> 5alpha-Cholesta-7,24-dien-3beta-ol + NADPH + H+ (R05703, EC 1.3.1.72). Catalysed by Delta24-sterol reductase: dhcr24.
  2-Methylpropanoyl-CoA <=> 2-Methylprop-2-enoyl-CoA. 2-Methylpropanoyl-CoA + Acceptor <=> 2-Methylprop-2-enoyl-CoA + Reduced acceptor (R02661, EC 1.3.8.1, 1.3.8.5, 1.3.8.7). Catalysed by butyryl-CoA dehydrogenase: acads; acyl-CoA dehydrogenase: acadm; short-chain 2-methylacyl-CoA dehydrogenase: acadsb.
  2-Methylprop-2-enoyl-CoA <=> (S)-3-Hydroxyisobutyryl-CoA. 2-Methylprop-2-enoyl-CoA + H2O <=> (S)-3-Hydroxyisobutyryl-CoA (R04224, EC 4.2.1.17). Catalysed by enoyl-CoA hydratase: echs1; enoyl-CoA hydratase / 3-hydroxyacyl-CoA dehydrogenase / 3,2-trans-enoyl-CoA isomerase: ehhadh; enoyl-CoA hydratase / long-chain 3-hydroxyacyl-CoA dehydrogenase: hadhab.
  (S)-3-Hydroxyisobutyryl-CoA <=> (S)-3-Hydroxyisobutyrate. (S)-3-Hydroxyisobutyryl-CoA + H2O <=> CoA + (S)-3-Hydroxyisobutyrate (R05064, EC 3.1.2.4). Catalysed by 3-hydroxyisobutyryl-CoA hydrolase: hibch.
  (S)-3-Hydroxyisobutyrate <=> (S)-Methylmalonate semialdehyde. (S)-3-Hydroxyisobutyrate + NAD+ <=> (S)-Methylmalonate semialdehyde + NADH + H+ (R05066, EC 1.1.1.31). Catalysed by 3-hydroxyisobutyrate dehydrogenase: hibadhb (137191559), hibadha (137197849).
  (S)-Methylmalonate semialdehyde <=> Propanoyl-CoA. (S)-Methylmalonate semialdehyde + CoA + NAD+ <=> Propanoyl-CoA + CO2 + NADH + H+ (R00935, EC 1.2.1.27). Catalysed by malonate-semialdehyde dehydrogenase (acetylating) / methylmalonate-semialdehyde dehydrogenase: 137169633, aldh6a1.
  (S)-Methylmalonate semialdehyde <=> Methylmalonate. (S)-Methylmalonate semialdehyde + NAD+ + H2O <=> Methylmalonate + NADH + H+ (R03869, EC 1.2.1.3). Catalysed by aldehyde dehydrogenase (NAD+): aldh16a1, 137185612, 137185613, 137192016, aldh3a2b; aldehyde dehydrogenase family 9 member A1: aldh9a1a.1, aldh9a1b; aldehyde dehydrogenase family 7 member A1: aldh7a1.
  (S)-Methylmalonate semialdehyde <=> Methylmalonate. Methylmalonate + Hydrogen peroxide <=> (S)-Methylmalonate semialdehyde + Oxygen + H2O (R03871, EC 1.2.3.1). Catalysed by aldehyde oxidase: aox5, aox6.
  (S)-Methylmalonate semialdehyde <=> L-3-Aminoisobutanoate. L-3-Aminoisobutanoate + 2-Oxoglutarate <=> (S)-Methylmalonate semialdehyde + L-Glutamate (R04188, EC 2.6.1.22). Catalysed by 4-aminobutyrate aminotransferase / (S)-3-amino-2-methylpropionate transaminase: abat.
  2-Methylpropanoyl-CoA <=> [Dihydrolipoyllysine-residue (2-methylpropanoyl)transferase] S-(2-methylpropanoyl)dihydrolipoyllysine. 2-Methylpropanoyl-CoA + Enzyme N6-(dihydrolipoyl)lysine <=> CoA + [Dihydrolipoyllysine-residue (2-methylpropanoyl)transferase] S-(2-methylpropanoyl)dihydrolipoyllysine (R02662, EC 2.3.1.168). Catalysed by 2-oxoisovalerate dehydrogenase E2 component (dihydrolipoyl transacylase): dbt.
  (9Z,12Z,15Z)-Octadecatrienoic acid <=> Phosphatidylcholine. Phosphatidylcholine + H2O <=> 1-Acyl-sn-glycero-3-phosphocholine + (9Z,12Z,15Z)-Octadecatrienoic acid (R07859, EC 3.1.1.4). Catalysed by secretory phospholipase A2: pla2g10 (137167976), pla2g12a (137179850); phospholipase B1, membrane-associated: 137169154, si:dkey-177p2.18 (137199395), plb1 (137199968); cytosolic phospholipase A2: pla2g4ab (137187521), 137201132; calcium-independent phospholipase A2: pla2g6 (137180110).
  Phosphatidylcholine <=> Phosphatidate. Phosphatidylcholine + H2O <=> Phosphatidate + Choline (R01310, EC 3.1.4.4). Catalysed by phospholipase D1/2: pld1b (137173011), pld2 (137195453), pld1a (137199454); phospholipase D3/4: pld3 (137186454), 137200319.
  Phosphatidylcholine <=> Phosphatidylserine. Phosphatidylcholine + L-Serine <=> Phosphatidylserine + Choline (R07377). Catalysed by phosphatidylserine synthase 1: ptdss1a (137191532), ptdss1b (137198991).
  Phenylpyruvate <=> 2-Hydroxy-3-phenylpropenoate (R01378, EC 5.3.2.1). Catalysed by phenylpyruvate tautomerase: mif (137189448).
  L-Phenylalanine <=> Phenylpyruvate. L-Phenylalanine + H2O + Oxygen <=> Phenylpyruvate + Ammonia + Hydrogen peroxide (R00689, EC 1.4.3.2). Catalysed by L-amino-acid oxidase: 137175200.
  Phenylacetic acid <=> Phenylacetaldehyde. Phenylacetaldehyde + NAD+ + H2O <=> Phenylacetic acid + NADH + H+ (R02536, EC 1.2.1.5). Catalysed by aldehyde dehydrogenase (NAD(P)+): aldh3b1, aldh3b4.
  Phenylacetic acid <=> Phenylacetaldehyde. Phenylacetaldehyde + NADP+ + H2O <=> Phenylacetic acid + NADPH + H+ (R02537, EC 1.2.1.5). Catalysed by aldehyde dehydrogenase (NAD(P)+): aldh3b1, aldh3b4.
  3-Fumarylpyruvate <=> Fumarate + Pyruvate. 3-Fumarylpyruvate + H2O <=> Fumarate + Pyruvate (R01085, EC 3.7.1.5). Catalysed by acylpyruvate hydrolase: fahd1 (137168516).
  Gentisate aldehyde <=> 2,5-Dihydroxybenzoate. 2,5-Dihydroxybenzoate + Hydrogen peroxide <=> Gentisate aldehyde + Oxygen + H2O (R02657, EC 1.2.3.1). Catalysed by aldehyde oxidase: aox5, aox6.
  L-Phenylalanine <=> Phenethylamine. L-Phenylalanine <=> Phenethylamine + CO2 (R00699, EC 4.1.1.28). Catalysed by aromatic-L-amino-acid/L-tryptophan decarboxylase: ddc.
  L-Phenylalanine <=> L-Tyrosine. Tetrahydrobiopterin + L-Phenylalanine + Oxygen <=> Dihydrobiopterin + L-Tyrosine + H2O (R01795, EC 1.14.16.1). Catalysed by phenylalanine-4-hydroxylase: pah (137175924).
  L-Tyrosine + 3,4-Dihydroxy-L-phenylalanine <=> Dopaquinone. 3,4-Dihydroxy-L-phenylalanine + L-Tyrosine + Oxygen <=> Dopaquinone + 3,4-Dihydroxy-L-phenylalanine + H2O (R02078, EC 1.14.18.1). Catalysed by tyrosinase: tyr, 137195646.
  3-(4-Hydroxyphenyl)pyruvate <=> 2-Hydroxy-3-(4-hydroxyphenyl)propenoate (R03342, EC 5.3.2.1). Catalysed by phenylpyruvate tautomerase: mif.
  4-Hydroxyphenylacetaldehyde <=> 4-Hydroxyphenylacetate. 4-Hydroxyphenylacetaldehyde + NAD+ + H2O <=> 4-Hydroxyphenylacetate + NADH + H+ (R02695, EC 1.2.1.5). Catalysed by aldehyde dehydrogenase (NAD(P)+): aldh3b1, aldh3b4.
  4-Hydroxyphenylacetaldehyde <=> 4-Hydroxyphenylacetate. 4-Hydroxyphenylacetaldehyde + NADP+ + H2O <=> 4-Hydroxyphenylacetate + NADPH + H+ (R02697, EC 1.2.1.5). Catalysed by aldehyde dehydrogenase (NAD(P)+): aldh3b1, aldh3b4.
  Mandelonitrile <=> Prunasin. Prunasin + H2O <=> Mandelonitrile + D-Glucose (R02558, EC 3.2.1.21). Catalysed by beta-glucosidase: gba3 (137174577).
  Prunasin <=> Amygdalin. Prunasin + D-Glucose <=> Amygdalin + H2O (R02985, EC 3.2.1.21). Catalysed by beta-glucosidase: gba3.
  Quercetin <=> Isoquercitrin. Isoquercitrin + H2O <=> Quercetin + beta-D-Glucose (R13065, EC 3.2.1.21). Catalysed by beta-glucosidase: gba3.
  4-Coumaryl alcohol <=> p-Hydroxyphenyl lignin (R04007, EC 1.11.1.7). Catalysed by peroxiredoxin 6: prdx6 (137188076), 137193827.
  Coniferyl alcohol <=> Guaiacyl lignin (R02596, EC 1.11.1.7). Catalysed by peroxiredoxin 6: prdx6, 137193827.
  Sinapyl alcohol <=> Syringyl lignin (R03919, EC 1.11.1.7). Catalysed by peroxiredoxin 6: prdx6, 137193827.
  cis-Aconitate <=> Itaconate. cis-Aconitate <=> Itaconate + CO2 (R02243, EC 4.1.1.6). Catalysed by aconitate decarboxylase: irg1l (137189236), acod1 (137192932).
  Citrate <=> beta-Citryl-L-glutamate. ATP + Citrate + L-Glutamate <=> ADP + Orthophosphate + beta-Citryl-L-glutamate (R10677, EC 6.3.1.17). Catalysed by beta-citrylglutamate/N-acetylaspartylglutamate synthase: rimkla (137184314).
  3-Phospho-D-glyceroyl phosphate <=> 2,3-Bisphospho-D-glycerate (R01662, EC 5.4.2.4). Catalysed by bisphosphoglycerate/phosphoglycerate mutase: bpgm.
  2,3-Bisphospho-D-glycerate <=> 3-Phospho-D-glycerate. 2,3-Bisphospho-D-glycerate + Protein histidine <=> 3-Phospho-D-glycerate + Protein N(tau)-phospho-L-histidine (R01516, EC 5.4.2.11). Catalysed by bisphosphoglycerate/phosphoglycerate mutase: bpgm.
  D-Ribulose 5-phosphate <=> D-Ribulose. ATP + D-Ribulose <=> ADP + D-Ribulose 5-phosphate (R01526, EC 2.7.1.47). Catalysed by D-ribulokinase: fggy (137193825).
  GTP <=> GMP. GTP + H2O <=> GMP + Diphosphate (R00426, EC 3.6.1.9). Catalysed by ectonucleotide pyrophosphatase/phosphodiesterase family member 1/3: enpp1, 137198198.
  GMP <=> GDP. GDP + H2O <=> GMP + Orthophosphate (R00328, EC 3.6.1.5, 3.6.1.6). Catalysed by apyrase: entpd1, entpd3; ectonucleoside triphosphate diphosphohydrolase 5/6: entpd5b (137169635), entpd6 (137197521), entpd5a (137199512); soluble calcium-activated nucleotidase 1: cant1b (137177721), cant1a (137201328); ectonucleoside triphosphate diphosphohydrolase 4: entpd4 (137194889).
  GDP <=> GTP. GTP + H2O <=> GDP + Orthophosphate (R00335, EC 3.6.1.5). Catalysed by apyrase: entpd1, entpd3.
  Guanosine 3'-diphosphate 5'-triphosphate <=> Guanosine 3',5'-bis(diphosphate). Guanosine 3'-diphosphate 5'-triphosphate + H2O <=> Guanosine 3',5'-bis(diphosphate) + Orthophosphate (R03409, EC 3.6.1.11). Catalysed by exopolyphosphatase: prune1 (137190707).
  GDP <=> GTP. GTP + Pyruvate <=> GDP + Phosphoenolpyruvate (R00430, EC 2.7.1.40). Catalysed by pyruvate kinase: pkmb, pkma, pklr.
  GTP <=> 3',5'-Cyclic GMP. GTP <=> 3',5'-Cyclic GMP + Diphosphate (R00434, EC 4.6.1.1, 4.6.1.2). Catalysed by guanylate cyclase, other: 137189315, 137190866; adenylate cyclase 2: adcy2a (137191759), adcy2b (137197929); adenylate cyclase 3: 137168973, adcy3a (137191999); adenylate cyclase 5: adcy5 (137193165); adenylate cyclase 6: 137184449; adenylate cyclase 7: adcy7 (137186275); adenylate cyclase 8: si:dkey-206f10.1 (137169561), 137177469, adcy8 (137194701); adenylate cyclase 9: 137168022, adcy9a (137176347); guanylate cyclase soluble subunit alpha: gucy1a1 (137179803), gucy1a2 (137185988); guanylate cyclase soluble subunit beta: gucy1b1 (137179802), 137186862; heat-stable enterotoxin receptor: gucy2ca (137168056), gucy2cb (137171511); guanylate cyclase 2D/E: 137174581; atrial natriuretic peptide receptor 1: 137190752, npr1a (137198879); atrial natriuretic peptide receptor 2: 137188520; guanylate cyclase 2G: gucy2g (137172602).
  3',5'-Cyclic GMP <=> GMP. 3',5'-Cyclic GMP + H2O <=> GMP (R01234, EC 3.1.4.17, 3.1.4.35). Catalysed by rod cGMP-specific 3',5'-cyclic phosphodiesterase subunit alpha: pde6a (137189898); cGMP-inhibited 3',5'-cyclic phosphodiesterase B: pde3b (137182042); dual 3',5'-cyclic-AMP and -GMP phosphodiesterase 11: pde11al (137191547), pde11a (137192714); calcium/calmodulin-dependent 3',5'-cyclic nucleotide phosphodiesterase: pde1ca (137173516), 137181300, pde1a (137193213), pde1cb (137194372); rod cGMP-specific 3',5'-cyclic phosphodiesterase subunit beta: pde6b (137171083); cone cGMP-specific 3',5'-cyclic phosphodiesterase subunit alpha': pde6c (137171787), 137197072; retinal rod rhodopsin-sensitive cGMP 3',5'-cyclic phosphodiesterase subunit gamma: 137168428, 137180518; retinal cone rhodopsin-sensitive cGMP 3',5'-cyclic phosphodiesterase subunit gamma: 137173816, 137189084; high affinity cGMP-specific 3',5'-cyclic phosphodiesterase 9: 137177298, pde9ac (137186733), pde9aa (137192280), si:dkey-219c10.4 (137192322); cGMP-specific 3',5'-cyclic phosphodiesterase: pde5ab (137174062), pde5aa (137179688); cGMP-dependent 3',5'-cyclic phosphodiesterase: pde2a (137185950); cAMP and cAMP-inhibited cGMP 3',5'-cyclic phosphodiesterase 10: pde10a (137196867); cGMP-inhibited 3',5'-cyclic phosphodiesterase A: 137186018.
  Guanine <=> GMP. GMP + Diphosphate <=> Guanine + 5-Phospho-alpha-D-ribose 1-diphosphate (R01229, EC 2.4.2.8). Catalysed by hypoxanthine phosphoribosyltransferase: hprt1l (137182908), hprt1 (137189043).
  Xanthine <=> Xanthosine 5'-phosphate. Xanthosine 5'-phosphate + Diphosphate <=> Xanthine + 5-Phospho-alpha-D-ribose 1-diphosphate (R02142, EC 2.4.2.8). Catalysed by hypoxanthine phosphoribosyltransferase: hprt1l, hprt1.
  Xanthosine 5'-phosphate <=> Xanthosine. Xanthosine 5'-phosphate + H2O <=> Xanthosine + Orthophosphate (R02719, EC 3.1.3.5). Catalysed by 5'-nucleotidase: nt5c2l1, nt5c2b, nt5c1aa; 5'-nucleotidase: 137169102.
  Xanthosine <=> Xanthine. Xanthosine + Orthophosphate <=> Xanthine + alpha-D-Ribose 1-phosphate (R02297, EC 2.4.2.1). Catalysed by purine-nucleoside phosphorylase: pnp5a, pnp4a, pnp6, pnp4b, pnp5b.
  1,7-Dimethylxanthine <=> 1,7-Dimethyluric acid. 1,7-Dimethylxanthine + Oxygen + H2O <=> 1,7-Dimethyluric acid + Hydrogen peroxide (R07977, EC 1.17.3.2). Catalysed by xanthine dehydrogenase/oxidase: xdh.
  dGTP <=> dGMP. dGTP + H2O <=> dGMP + Diphosphate (R01855, EC 3.6.1.-). Catalysed by XTP/dITP diphosphohydrolase: itpa (137188085).
  Deoxyguanosine <=> dGMP. ATP + Deoxyguanosine <=> ADP + dGMP (R01967, EC 2.7.1.113). Catalysed by deoxycitidine/deoxyadenosine/deoxyguanosine kinase: dck (137171006), 137196234; deoxyguanosine kinase: dguok (137197164).
  Deoxyguanosine <=> dGMP. dGMP + H2O <=> Deoxyguanosine + Orthophosphate (R01968, EC 3.1.3.5, 3.1.3.89). Catalysed by 5'-nucleotidase: nt5c2l1, nt5c2b, nt5c1aa; 5'-deoxynucleotidase: hddc2 (137168853); 5'-nucleotidase: 137169102.
  Deoxyguanosine <=> Guanine. Deoxyguanosine + Orthophosphate <=> Guanine + 2-Deoxy-D-ribose 1-phosphate (R01969, EC 2.4.2.1). Catalysed by purine-nucleoside phosphorylase: pnp5a, pnp4a, pnp6, pnp4b, pnp5b.
  Dihydrofolate <=> Folate. Dihydrofolate + NAD+ <=> Folate + NADH + H+ (R02235, EC 1.5.1.3). Catalysed by dihydrofolate reductase: zgc:153031, dhfr.
  Folate <=> Tetrahydrofolate. Tetrahydrofolate + 2 NAD+ <=> Folate + 2 NADH + 2 H+ (R00937, EC 1.5.1.3). Catalysed by dihydrofolate reductase: zgc:153031, dhfr.
  Tetrahydrofolate <=> 10-Formyltetrahydrofolate. 10-Formyltetrahydrofolate + NADP+ + H2O <=> Tetrahydrofolate + CO2 + NADPH + H+ (R00941, EC 1.5.1.6). Catalysed by formyltetrahydrofolate dehydrogenase: aldh1l2 (137176305), aldh1l1 (137182133).
  5,10-Methylenetetrahydrofolate <=> 5-Methyltetrahydrofolate. 5-Methyltetrahydrofolate + NADP+ <=> 5,10-Methylenetetrahydrofolate + NADPH + H+ (R01224, EC 1.5.1.53). Catalysed by methylenetetrahydrofolate reductase (NADPH): mthfr (137183985).
  Tetrahydrofolate <=> Folinic acid. Folinic acid + L-Glutamate <=> Tetrahydrofolate + N-Formyl-L-glutamate (R03189, EC 2.1.2.5). Catalysed by glutamate formiminotransferase / formiminotetrahydrofolate cyclodeaminase: ftcd.
  Folinic acid <=> 5,10-Methenyltetrahydrofolate. ATP + Folinic acid + H+ <=> ADP + Orthophosphate + 5,10-Methenyltetrahydrofolate (R02301, EC 6.3.3.2). Catalysed by 5-formyltetrahydrofolate cyclo-ligase: mthfs (137188302).
  5,10-Methenyltetrahydrofolate <=> 5-Formiminotetrahydrofolate. 5-Formiminotetrahydrofolate + H+ <=> 5,10-Methenyltetrahydrofolate + Ammonia (R02302, EC 4.3.1.4). Catalysed by glutamate formiminotransferase / formiminotetrahydrofolate cyclodeaminase: ftcd.
  Tetrahydrofolate <=> 10-Formyltetrahydrofolate. L-Methionyl-tRNA + 10-Formyltetrahydrofolate <=> Tetrahydrofolate + N-Formylmethionyl-tRNA (R03940, EC 2.1.2.9). Catalysed by methionyl-tRNA formyltransferase: mtfmt (137188315).
  Tetrahydrofolate <=> 5,10-Methenyltetrahydrofolate. 5'-Phosphoribosylglycinamide + 5,10-Methenyltetrahydrofolate + H2O <=> 5'-Phosphoribosyl-N-formylglycinamide + Tetrahydrofolate (R04326, EC 2.1.2.2). Catalysed by phosphoribosylamine--glycine ligase / phosphoribosylglycinamide formyltransferase / phosphoribosylformylglycinamidine cyclo-ligase: gart.
  Folate <=> Tetrahydrofolate. Tetrahydrofolate + 2 NADP+ <=> Folate + 2 NADPH + 2 H+ (R00940, EC 1.5.1.3). Catalysed by dihydrofolate reductase: zgc:153031, dhfr.
  Dihydrofolate <=> Folate. Dihydrofolate + NADP+ <=> Folate + NADPH + H+ (R02236, EC 1.5.1.3). Catalysed by dihydrofolate reductase: zgc:153031, dhfr.

The pathway described above: Metabolic pathways - Thunnus thynnus (Atlantic bluefin tuna)
KEGG pathway tty01100
